Pterin biosynthesis in Candidatus Blochmanniella floridana
Subsystem of Blochmannia_floridanus_SEED_model (yw595/SEED), a genome-scale metabolic model of Candidatus Blochmanniella floridana. It holds 4 reactions and 1 gene.

1. GTP 7,8-8,9-dihydrolase (rxn00302), EC 3.5.4.16
   H2O + GTP -> Formamidopyrimidine nucleoside triphosphate  (cytosol)
   Genes: peg.445

2. Formamidopyrimidine nucleoside triphosphate 7,8-8,9-dihydrolase (rxn03419), EC 3.5.4.16
   H2O + Formamidopyrimidine nucleoside triphosphate <-> Formate + H+ + 2,5-Diaminopyrimidine nucleoside triphosphate  (cytosol)
   Genes: peg.445

3. GTP 7,8-8,9-dihydrolase (rxn03421), EC 3.5.4.16
   2,5-Diaminopyrimidine nucleoside triphosphate <-> 2,5-Diamino-6-(5'-triphosphoryl-3',4'-trihydroxy-2'-oxopentyl)- amino-4-oxopyrimidine  (cytosol)
   Genes: peg.445

4. 2-Amino-4-hydroxy-6-(erythro-1,2,3-trihydroxypropyl) (rxn03174), EC 3.5.4.16
   2,5-Diamino-6-(5'-triphosphoryl-3',4'-trihydroxy-2'-oxopentyl)- amino-4-oxopyrimidine -> H2O + 7,8-Dihydroneopterin 3'-triphosphate  (cytosol)
   Genes: peg.445